Generated by homology with MetaCyc database (JunGeng/Microbiota-D3): thiamine salvage IV (yeast)
Organism: Lachnospiraceae bacterium
4 reactions and 2 genes.

1. hydroxyethylthiazole kinase (THIAZOLSYN3-RXN), EC 2.7.1.50
   ATP + 5-(2-hydroxyethyl)-4-methylthiazole => ADP + H+ + 4-methyl-5-(2-phosphooxyethyl)thiazole  (system)
   Genes: WP_009252922.1

2. TMP diphosphorylase;thiamine-phosphate diphosphorylase;thiamine monophosphate pyrophosphorylase;thiamine phosphate synthase (THI-P-SYN-RXN), EC 2.5.1.3
   4-amino-2-methyl-5-(diphosphooxymethyl)pyrimidine + H+ + 4-methyl-5-(2-phosphooxyethyl)thiazole => diphosphate + thiamine phosphate  (system)
   Genes: WP_016360266.1

3. HMP kinase;4-amino-2-methyl-5-hydroxymethylpyrimidine kinase;hydroxymethylpyrimidine (HMP) kinase (OHMETPYRKIN-RXN), EC 2.7.1.49
   ATP + 4-amino-2-methyl-5-pyrimidinemethanol => ADP + 4-amino-2-methyl-5-(phosphooxymethyl)pyrimidine + H+  (system)
   Genes: WP_016360266.1

4. 4-amino-2-methyl-5-phosphomethylpyrimidine kinase;HMP-P kinase;4-amino-2-methyl-5-hydroxymethylpyrimidine phosphate kinase;hydroxymethylpyrimidine phosphate (HMP-P) kinase (PYRIMSYN3-RXN), EC 2.7.4.7
   4-amino-2-methyl-5-(phosphooxymethyl)pyrimidine + ATP => ADP + 4-amino-2-methyl-5-(diphosphooxymethyl)pyrimidine  (system)
   Genes: WP_016360266.1

Genes: WP_016360266.1, WP_009252922.1